One subsystem of EMBL GEMs Prevotella disiens JCM 6334 ATCC 29426, a genome-scale metabolic model of Prevotella disiens JCM 6334 ATCC 29426: 87 reactions and 10 genes.
The model file names no subsystems; reactions are grouped by the subsystem or pathway that their identifiers have in BiGG, VMH, KEGG or MetaCyc, so a group may be only a fragment of its pathway.

1. 1,2 diacylglycerol transport via flipping (periplasm to cytoplasm, n-C18:0)
   1,2-Diacyl-sn-glycerol (dioctadecanoyl, n-C18:0) [periplasm] => 1,2-Diacyl-sn-glycerol (dioctadecanoyl, n-C18:0) [cytosol]

2. 2-Acyl-sn-glycero-3-phosphatidate (n-C14:1) transporter via facilitated diffusion (periplasm)
   2-tetradec-7-enoyl-sn-glycerol 3-phosphate [periplasm] => 2-tetradec-7-enoyl-sn-glycerol 3-phosphate [cytosol]

3. 2-Acyl-sn-glycero-3-phosphatidate (n-C16:1) transporter via facilitated diffusion (periplasm)
   2-hexadec-9-enoyl-sn-glycerol 3-phosphate [periplasm] => 2-hexadec-9-enoyl-sn-glycerol 3-phosphate [cytosol]

4. 2-Acyl-sn-glycero-3-phosphoethanolamine (n-C12:0) transporter via facilitated diffusion (periplasm)
   2-Acyl-sn-glycero-3-phosphoethanolamine (n-C12:0) [periplasm] => 2-Acyl-sn-glycero-3-phosphoethanolamine (n-C12:0) [cytosol]

5. 2-Acyl-sn-glycero-3-phosphoethanolamine (n-C14:0) transporter via facilitated diffusion (periplasm)
   2-Acyl-sn-glycero-3-phosphoethanolamine (n-C14:0) [periplasm] => 2-Acyl-sn-glycero-3-phosphoethanolamine (n-C14:0) [cytosol]

6. 2-Acyl-sn-glycero-3-phosphoethanolamine (n-C14:1) transporter via facilitated diffusion (periplasm)
   2-Acyl-sn-glycero-3-phosphoethanolamine (n-C14:1) [periplasm] => 2-Acyl-sn-glycero-3-phosphoethanolamine (n-C14:1) [cytosol]

7. 2-Acyl-sn-glycero-3-phosphoethanolamine (n-C16:0) transporter via facilitated diffusion (periplasm)
   2-Acyl-sn-glycero-3-phosphoethanolamine (n-C16:0) [periplasm] => 2-Acyl-sn-glycero-3-phosphoethanolamine (n-C16:0) [cytosol]

8. 2-Acyl-sn-glycero-3-phosphoethanolamine (n-C16:1) transporter via facilitated diffusion (periplasm)
   2-Acyl-sn-glycero-3-phosphoethanolamine (n-C16:1) [periplasm] => 2-Acyl-sn-glycero-3-phosphoethanolamine (n-C16:1) [cytosol]

9. 2-Acyl-sn-glycero-3-phosphoethanolamine (n-C18:0) transporter via facilitated diffusion (periplasm)
   2-Acyl-sn-glycero-3-phosphoethanolamine (n-C18:0) [periplasm] => 2-Acyl-sn-glycero-3-phosphoethanolamine (n-C18:0) [cytosol]

10. 2-Acyl-sn-glycero-3-phosphoethanolamine (n-C18:1) transporter via facilitated diffusion (periplasm)
   2-Acyl-sn-glycero-3-phosphoethanolamine (n-C18:1) [periplasm] => 2-Acyl-sn-glycero-3-phosphoethanolamine (n-C18:1) [cytosol]

11. 2-Acyl-sn-glycero-3-phosphoglycerol (n-C12:0) transporter via facilitated diffusion (periplasm)
   2-Acyl-sn-glycero-3-phosphoglycerol (n-C12:0) [periplasm] => 2-Acyl-sn-glycero-3-phosphoglycerol (n-C12:0) [cytosol]

12. 2-Acyl-sn-glycero-3-phosphoglycerol (n-C14:0) transporter via facilitated diffusion (periplasm)
   2-Acyl-sn-glycero-3-phosphoglycerol (n-C14:0) [periplasm] => 2-Acyl-sn-glycero-3-phosphoglycerol (n-C14:0) [cytosol]

13. 2-Acyl-sn-glycero-3-phosphoglycerol (n-C14:1) transporter via facilitated diffusion (periplasm)
   2-Acyl-sn-glycero-3-phosphoglycerol (n-C14:1) [periplasm] => 2-Acyl-sn-glycero-3-phosphoglycerol (n-C14:1) [cytosol]

14. 2-Acyl-sn-glycero-3-phosphoglycerol (n-C16:0) transporter via facilitated diffusion (periplasm)
   2-Acyl-sn-glycero-3-phosphoglycerol (n-C16:0) [periplasm] => 2-Acyl-sn-glycero-3-phosphoglycerol (n-C16:0) [cytosol]

15. 2-Acyl-sn-glycero-3-phosphoglycerol (n-C16:1) transporter via facilitated diffusion (periplasm)
   2-Acyl-sn-glycero-3-phosphoglycerol (n-C16:1) [periplasm] => 2-Acyl-sn-glycero-3-phosphoglycerol (n-C16:1) [cytosol]

16. 2-Acyl-sn-glycero-3-phosphoglycerol (n-C18:0) transporter via facilitated diffusion (periplasm)
   2-Acyl-sn-glycero-3-phosphoglycerol (n-C18:0) [periplasm] => 2-Acyl-sn-glycero-3-phosphoglycerol (n-C18:0) [cytosol]

17. 2-Acyl-sn-glycero-3-phosphoglycerol (n-C18:1) transporter via facilitated diffusion (periplasm)
   2-Acyl-sn-glycero-3-phosphoglycerol (n-C18:1) [periplasm] => 2-Acyl-sn-glycero-3-phosphoglycerol (n-C18:1) [cytosol]

18. 2-oxobutanoate transport out via proton symport (periplasm)
   2-Oxobutanoate [cytosol] + H+ [cytosol] => H+ [periplasm] + 2-Oxobutanoate [periplasm]

19. 3-hydroxypropionate transport via proton symport (periplasm)
   3-Hydroxypropanoate [cytosol] + H+ [cytosol] => 3-Hydroxypropanoate [periplasm] + H+ [periplasm]

20. 4-hydroxy-L-threonine transport
   H+ [periplasm] + 4-Hydroxy-L-threonine [periplasm] <=> 4-Hydroxy-L-threonine [cytosol] + H+ [cytosol]

21. Na+/Acetate symport (periplasm)
   Acetate [periplasm] + Sodium [periplasm] <=> Acetate [cytosol] + Sodium [cytosol]

22. Adenine transport via proton symport (reversible) (periplasm)
   Adenine [periplasm] + H+ [periplasm] <=> Adenine [cytosol] + H+ [cytosol]
   Genes: DYI03_RS07745 [WP_021669029_1] or DYI03_RS04235 [WP_021669478_1]

23. Adenosine transport in via proton symport (periplasm)
   Adenosine [periplasm] + H+ [periplasm] <=> Adenosine [cytosol] + H+ [cytosol]
   Genes: DYI03_RS06120 [WP_004358079_1]

24. L-asparagine reversible transport via proton symport (periplasm)
   L-Asparagine [periplasm] + H+ [periplasm] <=> L-Asparagine [cytosol] + H+ [cytosol]

25. Butyrate transport via proton symport, reversible (periplasm)
   Butyrate (n-C4:0) [periplasm] + H+ [periplasm] <=> Butyrate (n-C4:0) [cytosol] + H+ [cytosol]

26. CO2 transporter via diffusion (periplasm)
   CO2 [periplasm] <=> CO2 [cytosol]
   Genes: none (spontaneous)

27. Cytidine transport in via proton symport (periplasm)
   Cytidine [periplasm] + H+ [periplasm] <=> Cytidine [cytosol] + H+ [cytosol]
   Genes: DYI03_RS06120 [WP_004358079_1]

28. Deoxyadenosine transport in via proton symport (periplasm)
   Deoxyadenosine [periplasm] + H+ [periplasm] => Deoxyadenosine [cytosol] + H+ [cytosol]
   Genes: DYI03_RS06120 [WP_004358079_1]

29. D-arabinose transport via proton antiport (periplasm)
   H+ [periplasm] + D Arabinose [cytosol] => H+ [cytosol] + D Arabinose [periplasm]
   Genes: DYI03_RS12780 [WP_021669300_1]

30. Deoxycytidine transport in via proton symport (periplasm)
   Deoxycytidine [periplasm] + H+ [periplasm] => Deoxycytidine [cytosol] + H+ [cytosol]
   Genes: DYI03_RS06120 [WP_004358079_1]

31. Deoxyguanosine transport in via proton symport (periplasm)
   Deoxyguanosine [periplasm] + H+ [periplasm] => Deoxyguanosine [cytosol] + H+ [cytosol]
   Genes: DYI03_RS06120 [WP_004358079_1]

32. Deoxyinosine transport in via proton symport (periplasm)
   Deoxyinosine [periplasm] + H+ [periplasm] => Deoxyinosine [cytosol] + H+ [cytosol]
   Genes: DYI03_RS06120 [WP_004358079_1]

33. Deoxyuridine transport in via proton symport (periplasm)
   Deoxyuridine [periplasm] + H+ [periplasm] => Deoxyuridine [cytosol] + H+ [cytosol]
   Genes: DYI03_RS06120 [WP_004358079_1]

34. Ethanol reversible transport via diffusion (periplasm)
   Ethanol [periplasm] <=> Ethanol [cytosol]
   Genes: none (spontaneous)

35. Fatty-acid--CoA ligase (isobutanoate transport via vectoral Co-A coupling)
   ATP [cytosol] + CoA [cytosol] + H+ [periplasm] + Isobutyrate [periplasm] => AMP [cytosol] + H+ [cytosol] + Diphosphate [cytosol] + Isobutyryl-CoA [cytosol]

36. Fatty-acid--CoA ligase (isovalerate transport via vectoral Co-A coupling)
   ATP [cytosol] + CoA [cytosol] + H+ [periplasm] + 3-Methylbutanoic acid [periplasm] => AMP [cytosol] + H+ [cytosol] + Diphosphate [cytosol] + Isovaleryl-CoA [cytosol]

37. Formaldehyde transport via diffusion (periplasm)
   Formaldehyde [periplasm] <=> Formaldehyde [cytosol]
   Genes: none (spontaneous)

38. Iron (II) transport via ABC system (GTP) (periplasm)
   GTP [cytosol] + H2O [cytosol] + Fe2+ [periplasm] => Fe2+ [cytosol] + GDP [cytosol] + H+ [cytosol] + Phosphate [cytosol]
   Genes: ychF [WP_004356109_1]

39. Iron (III) transport via ABC system (GTP) (periplasm)
   GTP [cytosol] + H2O [cytosol] + Fe3+ [periplasm] => Fe3+ [cytosol] + GDP [cytosol] + H+ [cytosol] + Phosphate [cytosol]
   Genes: ychF [WP_004356109_1]

40. Enterochelin transport2 via ABC system periplasm
   ATP [cytosol] + Enterochelin [cytosol] + H2O [cytosol] => ADP [cytosol] + H+ [cytosol] + Phosphate [cytosol] + Enterochelin [periplasm]
   Genes: DYI03_RS10665 [WP_004336027_1]

41. D-glucuronate transport via proton symport, reversible (periplasm)
   D-Glucuronate [periplasm] + H+ [periplasm] <=> D-Glucuronate [cytosol] + H+ [cytosol]

42. L-glutamate transport via proton symport, reversible (periplasm)
   L-Glutamate [periplasm] + H+ [periplasm] <=> L-Glutamate [cytosol] + H+ [cytosol]

43. Glycerol-3-phosphate : phosphate antiporter (periplasm)
   Phosphate [cytosol] + Glycerol 3-phosphate [periplasm] => Glycerol 3-phosphate [cytosol] + Phosphate [periplasm]

44. Glycerol transport via channel (periplasm)
   Glycerol [cytosol] <=> Glycerol [periplasm]
   Genes: none (spontaneous)

45. Guanosine transport in via proton symport (periplasm)
   Guanosine [periplasm] + H+ [periplasm] => Guanosine [cytosol] + H+ [cytosol]
   Genes: DYI03_RS06120 [WP_004358079_1]

46. Guanine transport in via proton symport (periplasm)
   Guanine [periplasm] + H+ [periplasm] => Guanine [cytosol] + H+ [cytosol]
   Genes: DYI03_RS07745 [WP_021669029_1] or DYI03_RS04235 [WP_021669478_1]

47. H2O transport via diffusion (periplasm)
   H2O [periplasm] <=> H2O [cytosol]
   Genes: none (spontaneous)

48. Hydrogen transport diffusion (periplasm)
   H2 [periplasm] <=> H2 [cytosol]
   Genes: none (spontaneous)

49. Hexanoate transport via proton symport, reversible (periplasm)
   H+ [periplasm] + Hexanoate (n-C6:0) [periplasm] <=> H+ [cytosol] + Hexanoate (n-C6:0) [cytosol]

50. Hypoxanthine transport in via proton symport (periplasm)
   H+ [periplasm] + Hypoxanthine [periplasm] => H+ [cytosol] + Hypoxanthine [cytosol]
   Genes: DYI03_RS07745 [WP_021669029_1]

51. L-isoleucine reversible transport via proton symport (periplasm)
   H+ [periplasm] + L-Isoleucine [periplasm] <=> H+ [cytosol] + L-Isoleucine [cytosol]

52. Inosine transport in via proton symport (periplasm)
   H+ [periplasm] + Inosine [periplasm] <=> H+ [cytosol] + Inosine [cytosol]
   Genes: DYI03_RS06120 [WP_004358079_1]

53. KDO(2)-lipid IV A transport via ABC system (periplasm)
   ATP [cytosol] + H2O [cytosol] + KDO(2)-lipid IV(A) [cytosol] => ADP [cytosol] + H+ [cytosol] + Phosphate [cytosol] + KDO(2)-lipid IV(A) [periplasm]
   Genes: DYI03_RS10665 [WP_004336027_1] or DYI03_RS00705 [WP_021669165_1] or WP_036859517.1

54. L-alanyl-L-glutamate transport in via proton symport (periplasm)
   L-alanine-L-glutamate [periplasm] + H+ [periplasm] => L-alanine-L-glutamate [cytosol] + H+ [cytosol]
   Genes: DYI03_RS12675 [WP_021669102_1]

55. Methanol reversible transport via diffusion (periplasm)
   Methanol [periplasm] <=> Methanol [cytosol]
   Genes: none (spontaneous)

56. Oxalate:Formate antiporter (periplasm)
   Formate [cytosol] + Oxalate [periplasm] <=> Oxalate [cytosol] + Formate [periplasm]

57. Phosphatidate transport via ABC system (n-C12:0, periplasm)
   ATP [cytosol] + H2O [cytosol] + 1,2-didodecanoyl-sn-glycerol 3-phosphate [cytosol] => ADP [cytosol] + H+ [cytosol] + Phosphate [cytosol] + 1,2-didodecanoyl-sn-glycerol 3-phosphate [periplasm]
   Genes: DYI03_RS10665 [WP_004336027_1] or DYI03_RS00705 [WP_021669165_1] or WP_036859517.1

58. Phosphatidate transport via ABC system (n-C14:1, periplasm)
   ATP [cytosol] + H2O [cytosol] + 1,2-ditetradec-7-enoyl-sn-glycerol 3-phosphate [cytosol] => ADP [cytosol] + H+ [cytosol] + Phosphate [cytosol] + 1,2-ditetradec-7-enoyl-sn-glycerol 3-phosphate [periplasm]
   Genes: DYI03_RS10665 [WP_004336027_1] or DYI03_RS00705 [WP_021669165_1] or WP_036859517.1

59. Phosphatidate transport via ABC system (n-C16:0, periplasm)
   ATP [cytosol] + H2O [cytosol] + 1,2-dihexadecanoyl-sn-glycerol 3-phosphate [cytosol] => ADP [cytosol] + H+ [cytosol] + Phosphate [cytosol] + 1,2-dihexadecanoyl-sn-glycerol 3-phosphate [periplasm]
   Genes: DYI03_RS10665 [WP_004336027_1] or DYI03_RS00705 [WP_021669165_1] or WP_036859517.1

60. Phosphatidate transport via ABC system (n-C16:1, periplasm)
   ATP [cytosol] + H2O [cytosol] + 1,2-dihexadec-9-enoyl-sn-glycerol 3-phosphate [cytosol] => ADP [cytosol] + H+ [cytosol] + Phosphate [cytosol] + 1,2-dihexadec-9-enoyl-sn-glycerol 3-phosphate [periplasm]
   Genes: DYI03_RS10665 [WP_004336027_1] or DYI03_RS00705 [WP_021669165_1] or WP_036859517.1

61. Phosphatidate transport via ABC system (n-C18:1, periplasm)
   ATP [cytosol] + H2O [cytosol] + 1,2-dioctadec-11-enoyl-sn-glycerol 3-phosphate [cytosol] => ADP [cytosol] + H+ [cytosol] + Phosphate [cytosol] + 1,2-dioctadec-11-enoyl-sn-glycerol 3-phosphate [periplasm]
   Genes: DYI03_RS10665 [WP_004336027_1] or DYI03_RS00705 [WP_021669165_1] or WP_036859517.1

62. Phosphatidylethanolamine transport via ABC system (n-C12:0, periplasm)
   ATP [cytosol] + H2O [cytosol] + Phosphatidylethanolamine (didodecanoyl, n-C12:0) [cytosol] => ADP [cytosol] + H+ [cytosol] + Phosphate [cytosol] + Phosphatidylethanolamine (didodecanoyl, n-C12:0) [periplasm]
   Genes: DYI03_RS10665 [WP_004336027_1] or DYI03_RS00705 [WP_021669165_1] or DYI03_RS06935 [WP_021670257_1] or WP_036859517.1

63. Phosphatidylethanolamine transport via ABC system (n-C14:0, periplasm)
   ATP [cytosol] + H2O [cytosol] + Phosphatidylethanolamine (ditetradecanoyl, n-C14:0) [cytosol] => ADP [cytosol] + H+ [cytosol] + Phosphate [cytosol] + Phosphatidylethanolamine (ditetradecanoyl, n-C14:0) [periplasm]
   Genes: DYI03_RS10665 [WP_004336027_1] or DYI03_RS00705 [WP_021669165_1] or WP_036859517.1

64. Phosphatidylethanolamine transport via ABC system (n-C14:1, periplasm)
   ATP [cytosol] + H2O [cytosol] + Phosphatidylethanolamine (ditetradec-7-enoyl, n-C14:1) [cytosol] => ADP [cytosol] + H+ [cytosol] + Phosphate [cytosol] + Phosphatidylethanolamine (ditetradec-7-enoyl, n-C14:1) [periplasm]
   Genes: DYI03_RS10665 [WP_004336027_1] or DYI03_RS00705 [WP_021669165_1] or WP_036859517.1

65. Phosphatidylethanolamine transport via ABC system (n-C16:0, periplasm)
   ATP [cytosol] + H2O [cytosol] + Phosphatidylethanolamine (dihexadecanoyl, n-C16:0) [cytosol] => ADP [cytosol] + H+ [cytosol] + Phosphate [cytosol] + Phosphatidylethanolamine (dihexadecanoyl, n-C16:0) [periplasm]
   Genes: DYI03_RS10665 [WP_004336027_1] or DYI03_RS00705 [WP_021669165_1] or DYI03_RS06935 [WP_021670257_1] or WP_036859517.1

66. Phosphatidylethanolamine transport via ABC system (n-C16:1, periplasm)
   ATP [cytosol] + H2O [cytosol] + Phosphatidylethanolamine (dihexadec-9enoyl, n-C16:1) [cytosol] => ADP [cytosol] + H+ [cytosol] + Phosphate [cytosol] + Phosphatidylethanolamine (dihexadec-9enoyl, n-C16:1) [periplasm]
   Genes: DYI03_RS10665 [WP_004336027_1] or DYI03_RS00705 [WP_021669165_1] or DYI03_RS06935 [WP_021670257_1] or WP_036859517.1

67. Phosphatidylethanolamine transport via ABC system (n-C18:0, periplasm)
   ATP [cytosol] + H2O [cytosol] + Phosphatidylethanolamine (dioctadecanoyl, n-C18:0) [cytosol] => ADP [cytosol] + H+ [cytosol] + Phosphate [cytosol] + Phosphatidylethanolamine (dioctadecanoyl, n-C18:0) [periplasm]
   Genes: DYI03_RS10665 [WP_004336027_1] or DYI03_RS00705 [WP_021669165_1] or DYI03_RS06935 [WP_021670257_1] or WP_036859517.1

68. Phosphatidylethanolamine transport via ABC system (n-C18:1, periplasm)
   ATP [cytosol] + H2O [cytosol] + Phosphatidylethanolamine (dioctadec-11-enoyl, n-C18:1) [cytosol] => ADP [cytosol] + H+ [cytosol] + Phosphate [cytosol] + Phosphatidylethanolamine (dioctadec-11-enoyl, n-C18:1) [periplasm]
   Genes: DYI03_RS10665 [WP_004336027_1] or DYI03_RS00705 [WP_021669165_1] or DYI03_RS06935 [WP_021670257_1] or WP_036859517.1

69. Phosphatidylglycerol transport via ABC system (n-C12:0, periplasm)
   ATP [cytosol] + H2O [cytosol] + Phosphatidylglycerol (didodecanoyl, n-C12:0) [cytosol] => ADP [cytosol] + H+ [cytosol] + Phosphate [cytosol] + Phosphatidylglycerol (didodecanoyl, n-C12:0) [periplasm]
   Genes: DYI03_RS10665 [WP_004336027_1] or DYI03_RS00705 [WP_021669165_1] or WP_036859517.1

70. Phosphatidylglycerol transport via ABC system (n-C14:0, periplasm)
   ATP [cytosol] + H2O [cytosol] + Phosphatidylglycerol (ditetradecanoyl, n-C14:0) [cytosol] => ADP [cytosol] + H+ [cytosol] + Phosphate [cytosol] + Phosphatidylglycerol (ditetradecanoyl, n-C14:0) [periplasm]
   Genes: DYI03_RS10665 [WP_004336027_1] or DYI03_RS00705 [WP_021669165_1] or WP_036859517.1

71. Phosphatidylglycerol transport via ABC system (n-C14:1, periplasm)
   ATP [cytosol] + H2O [cytosol] + Phosphatidylglycerol (ditetradec-7-enoyl, n-C14:1) [cytosol] => ADP [cytosol] + H+ [cytosol] + Phosphate [cytosol] + Phosphatidylglycerol (ditetradec-7-enoyl, n-C14:1) [periplasm]
   Genes: DYI03_RS10665 [WP_004336027_1] or DYI03_RS00705 [WP_021669165_1] or WP_036859517.1

72. Phosphatidylglycerol transport via ABC system (n-C16:0, periplasm)
   ATP [cytosol] + H2O [cytosol] + Phosphatidylglycerol (dihexadecanoyl, n-C16:0) [cytosol] => ADP [cytosol] + H+ [cytosol] + Phosphate [cytosol] + Phosphatidylglycerol (dihexadecanoyl, n-C16:0) [periplasm]
   Genes: DYI03_RS10665 [WP_004336027_1] or DYI03_RS00705 [WP_021669165_1] or WP_036859517.1

73. Phosphatidylglycerol transport via ABC system (n-C16:1, periplasm)
   ATP [cytosol] + H2O [cytosol] + Phosphatidylglycerol (dihexadec-9-enoyl, n-C16:1) [cytosol] => ADP [cytosol] + H+ [cytosol] + Phosphate [cytosol] + Phosphatidylglycerol (dihexadec-9-enoyl, n-C16:1) [periplasm]
   Genes: DYI03_RS10665 [WP_004336027_1] or DYI03_RS00705 [WP_021669165_1] or WP_036859517.1

74. Phosphatidylglycerol transport via ABC system (n-C18:0, periplasm)
   ATP [cytosol] + H2O [cytosol] + Phosphatidylglycerol (dioctadecanoyl, n-C18:0) [cytosol] => ADP [cytosol] + H+ [cytosol] + Phosphate [cytosol] + Phosphatidylglycerol (dioctadecanoyl, n-C18:0) [periplasm]
   Genes: DYI03_RS10665 [WP_004336027_1] or DYI03_RS00705 [WP_021669165_1] or WP_036859517.1

75. Phosphatidylglycerol transport via ABC system (n-C18:1, periplasm)
   ATP [cytosol] + H2O [cytosol] + Phosphatidylglycerol (dioctadec-11-enoyl, n-C18:1) [cytosol] => ADP [cytosol] + H+ [cytosol] + Phosphate [cytosol] + Phosphatidylglycerol (dioctadec-11-enoyl, n-C18:1) [periplasm]
   Genes: DYI03_RS10665 [WP_004336027_1] or DYI03_RS00705 [WP_021669165_1] or WP_036859517.1

76. Phosphatidylglycerophosphate transport via ABC system (n-C18:0, periplasm)
   ATP [cytosol] + H2O [cytosol] + Phosphatidylglycerophosphate (dioctadecanoyl, n-C18:0) [cytosol] => ADP [cytosol] + H+ [cytosol] + Phosphate [cytosol] + Phosphatidylglycerophosphate (dioctadecanoyl, n-C18:0) [periplasm]
   Genes: DYI03_RS10665 [WP_004336027_1] or DYI03_RS00705 [WP_021669165_1] or DYI03_RS06935 [WP_021670257_1] or WP_036859517.1

77. H+/Propionate symporter (periplasm)
   H+ [periplasm] + Propionate (n-C3:0) [periplasm] => H+ [cytosol] + Propionate (n-C3:0) [cytosol]

78. L-Prolinylglycine (Pro-Gly) transport via ABC system (periplasm)
   ATP [cytosol] + H2O [cytosol] + L-Prolinylglycine [periplasm] => ADP [cytosol] + H+ [cytosol] + Phosphate [cytosol] + L-Prolinylglycine [cytosol]

79. Pyruvate reversible transport via proton symport (periplasm)
   H+ [periplasm] + Pyruvate [periplasm] <=> H+ [cytosol] + Pyruvate [cytosol]

80. Salmochelin S4 transport via ABC system periplasm
   ATP [cytosol] + H2O [cytosol] + Salmochelin-S4 [cytosol] => ADP [cytosol] + H+ [cytosol] + Phosphate [cytosol] + Salmochelin-S4 [periplasm]
   Genes: DYI03_RS10665 [WP_004336027_1]

81. D Tartrate facilitated transport periplasm
   D-tartrate [periplasm] <=> D-tartrate [cytosol]

82. Thymidine transport in via proton symport (periplasm)
   H+ [periplasm] + Thymidine [periplasm] <=> H+ [cytosol] + Thymidine [cytosol]
   Genes: DYI03_RS06120 [WP_004358079_1]

83. Toluene transport via diffusion
   Toluene [periplasm] <=> Toluene [cytosol]

84. Uridine transport in via proton symport (periplasm)
   H+ [periplasm] + Uridine [periplasm] <=> H+ [cytosol] + Uridine [cytosol]
   Genes: DYI03_RS06120 [WP_004358079_1]

85. L-valine reversible transport via proton symport (periplasm)
   H+ [periplasm] + L-Valine [periplasm] <=> H+ [cytosol] + L-Valine [cytosol]

86. Xanthine transport in via proton symport (periplasm)
   H+ [periplasm] + Xanthine [periplasm] => H+ [cytosol] + Xanthine [cytosol]
   Genes: DYI03_RS04235 [WP_021669478_1]

87. Xanthosine transport via proton symport (periplasm)
   H+ [periplasm] + Xanthosine [periplasm] <=> H+ [cytosol] + Xanthosine [cytosol]
   Genes: DYI03_RS06120 [WP_004358079_1]

Genes: DYI03_RS07745, DYI03_RS04235, DYI03_RS06120, DYI03_RS12780, ychF, DYI03_RS10665, DYI03_RS00705, WP_036859517.1, DYI03_RS12675, DYI03_RS06935

Subsystem: Transport, Inner Membrane